# Biosynthesis of secondary metabolites - Malaciobacter canalis (part 2 of 2)
KEGG pathway acaa01110
Organism: Malaciobacter canalis (Prokaryotes > Bacteria > Campylobacterota > Malaciobacter)
Genes are placed on KEGG's reference pathway by orthology. The organism may not use every step.

[Further reactions]
- trans,trans-Farnesyl diphosphate <=> all-trans-Octaprenyl diphosphate. trans,trans-Farnesyl diphosphate + 5 Isopentenyl diphosphate <=> all-trans-Octaprenyl diphosphate + 5 Diphosphate (R09248, EC 2.5.1.90). Catalysed by octaprenyl-diphosphate synthase: ispB (ACAN_0533).
- Acyl-carrier protein + Malonyl-CoA <=> Malonyl-[acyl-carrier protein]. Malonyl-CoA + Acyl-carrier protein <=> CoA + Malonyl-[acyl-carrier protein] (R01626, EC 2.3.1.39). Catalysed by [acyl-carrier-protein] S-malonyltransferase: fabD (ACAN_2069).
- Acetyl-CoA <=> Malonyl-CoA. ATP + Acetyl-CoA + HCO3- <=> ADP + Orthophosphate + Malonyl-CoA (R00742, EC 6.4.1.2). Catalysed by acetyl-CoA carboxylase, biotin carboxylase subunit: accC (ACAN_0067); acetyl-CoA carboxylase carboxyl transferase subunit alpha: accA (ACAN_0408); acetyl-CoA carboxylase carboxyl transferase subunit beta: accD (ACAN_0605); acetyl-CoA carboxylase biotin carboxyl carrier protein: accB (ACAN_0068).
- Acetate <=> Acetyl-CoA. ATP + Acetate + CoA <=> AMP + Diphosphate + Acetyl-CoA (R00235, EC 6.2.1.1). Catalysed by acetyl-CoA synthetase: ACAN_1330.
- Acetaldehyde <=> Acetate. Acetaldehyde + NADP+ + H2O <=> Acetate + NADPH + H+ (R00711, EC 1.2.1.-). Catalysed by aldehyde dehydrogenase: aldB (ACAN_2455).
- Malonyl-CoA <=> Dodecanoyl-[acyl-carrier protein]. Malonyl-CoA + Acetyl-CoA <=> Dodecanoyl-[acyl-carrier protein] (R11671). Catalysed by 3-oxoacyl-[acyl-carrier protein] reductase: fabG (ACAN_0411); enoyl-[acyl-carrier protein] reductase I: fabI (ACAN_0341); [acyl-carrier-protein] S-malonyltransferase: fabD.
- L-Aspartate <=> Oxaloacetate. L-Aspartate + 2-Oxoglutarate <=> Oxaloacetate + L-Glutamate (R00355, EC 2.6.1.1). Catalysed by aspartate aminotransferase: aspB.
- Oxaloacetate <=> Phosphoenolpyruvate. ATP + Oxaloacetate <=> ADP + Phosphoenolpyruvate + CO2 (R00341, EC 4.1.1.49). Catalysed by phosphoenolpyruvate carboxykinase (ATP): pckA (ACAN_1415).
- Pyruvate <=> Phosphoenolpyruvate. ATP + Pyruvate <=> ADP + Phosphoenolpyruvate (R00200, EC 2.7.1.40). Catalysed by pyruvate kinase: pykF (ACAN_2452).
- Pyruvate <=> Acetyl-CoA. Pyruvate + CoA + NAD+ <=> Acetyl-CoA + CO2 + NADH + H+ (R00209, EC 1.2.1.104). Catalysed by pyruvate dehydrogenase E1 component: aceE (ACAN_1776); dihydrolipoyl dehydrogenase: lpdA; pyruvate dehydrogenase E2 component (dihydrolipoyllysine-residue acetyltransferase): aceF (ACAN_1775).
- Pyruvate <=> Acetyl-CoA. 2 Reduced ferredoxin + Acetyl-CoA + CO2 + 2 H+ <=> 2 Oxidized ferredoxin + Pyruvate + CoA (R01196, EC 1.2.7.1, 1.2.7.11). Catalysed by 2-oxoglutarate/2-oxoacid ferredoxin oxidoreductase subunit alpha: oorA (ACAN_1841); 2-oxoglutarate/2-oxoacid ferredoxin oxidoreductase subunit beta: oorB (ACAN_1842); pyruvate-ferredoxin/flavodoxin oxidoreductase: por (ACAN_0229).
- 4-Coumarate <=> 4-Hydroxystyrene. 4-Coumarate <=> 4-Hydroxystyrene + CO2 (R02952, EC 4.1.1.102). Catalysed by flavin prenyltransferase: ubiX.
- L-Tyrosine <=> 3-(4-Hydroxyphenyl)pyruvate. L-Tyrosine + 2-Oxoglutarate <=> 3-(4-Hydroxyphenyl)pyruvate + L-Glutamate (R00734, EC 2.6.1.1, 2.6.1.9). Catalysed by aspartate aminotransferase: aspB; histidinol-phosphate aminotransferase: hisC.
- Dimethylallyl diphosphate <=> tRNA containing 6-isopentenyladenosine. Dimethylallyl diphosphate + tRNA adenine <=> Diphosphate + tRNA containing 6-isopentenyladenosine (R01122, EC 2.5.1.75). Catalysed by tRNA dimethylallyltransferase: miaA (ACAN_0114).
- Dimethylallyl diphosphate <=> 1-Hydroxy-2-methyl-2-butenyl 4-diphosphate. Dimethylallyl diphosphate + 2 Oxidized ferredoxin + H2O <=> 1-Hydroxy-2-methyl-2-butenyl 4-diphosphate + 2 Reduced ferredoxin + 2 H+ (R08210, EC 1.17.7.4). Catalysed by 4-hydroxy-3-methylbut-2-en-1-yl diphosphate reductase: ispH.
- Chorismate <=> 3-[(1-Carboxyvinyl)oxy]benzoate. Chorismate <=> 3-[(1-Carboxyvinyl)oxy]benzoate + H2O (R10666, EC 4.2.1.151). Catalysed by chorismate dehydratase: mqnA2 (ACAN_2350).
- 3-[(1-Carboxyvinyl)oxy]benzoate <=> 6-Amino-6-deoxyfutalosine. S-Adenosyl-L-methionine + 3-[(1-Carboxyvinyl)oxy]benzoate + H2O <=> 6-Amino-6-deoxyfutalosine + L-Methionine + HCO3- (R10667, EC 2.5.1.120). Catalysed by aminodeoxyfutalosine synthase: ACAN_2465.
- 6-Amino-6-deoxyfutalosine <=> Dehypoxanthine futalosine. 6-Amino-6-deoxyfutalosine + H2O <=> Dehypoxanthine futalosine + Adenine (R10668, EC 3.2.2.30). Catalysed by adenosylhomocysteine/aminodeoxyfutalosine nucleosidase: pfs (ACAN_2068).
- Dehypoxanthine futalosine <=> Cyclic dehypoxanthine futalosine. Dehypoxanthine futalosine + S-Adenosyl-L-methionine <=> Cyclic dehypoxanthine futalosine + 5'-Deoxyadenosine + L-Methionine (R08588, EC 1.21.98.1). Catalysed by cyclic dehypoxanthinyl futalosine synthase: mqnC (ACAN_1430).
- Cyclic dehypoxanthine futalosine <=> 1,4-Dihydroxy-6-naphthoate. Cyclic dehypoxanthine futalosine <=> 1,4-Dihydroxy-6-naphthoate + Glycerone (R08589, EC 4.1.99.29). Catalysed by 5,8-dihydroxy-2-naphthoate synthase: mqnD (ACAN_2682).
- Menaquinone <=> Menaquinol. Menaquinone + H+ + NADH <=> Menaquinol + NAD+ (R02964, EC 1.6.5.2). Catalysed by NAD(P)H dehydrogenase (quinone): ACAN_2637.
- 6-Amino-6-deoxyfutalosine <=> Futalosine. 6-Amino-6-deoxyfutalosine + H2O <=> Futalosine + Ammonia (R10695, EC 3.5.4.40). Catalysed by aminodeoxyfutalosine deaminase: ACAN_0642.
- Phylloquinol <=> Phylloquinone. Phylloquinone + NADH + H+ <=> Phylloquinol + NAD+ (R03816, EC 1.6.5.2). Catalysed by NAD(P)H dehydrogenase (quinone): ACAN_2637.
- 2-Oxoglutarate <=> Succinyl-CoA. 2 Reduced ferredoxin + Succinyl-CoA + CO2 + 2 H+ <=> 2 Oxidized ferredoxin + 2-Oxoglutarate + CoA (R01197, EC 1.2.7.11, 1.2.7.3). Catalysed by 2-oxoglutarate/2-oxoacid ferredoxin oxidoreductase subunit alpha: oorA; 2-oxoglutarate/2-oxoacid ferredoxin oxidoreductase subunit beta: oorB; 2-oxoglutarate ferredoxin oxidoreductase subunit delta: oorD (ACAN_1840); 2-oxoglutarate ferredoxin oxidoreductase subunit gamma: oorC (ACAN_1843).
- 2-Oxoglutarate <=> Succinyl-CoA. 2-Oxoglutarate + CoA + NAD+ <=> Succinyl-CoA + CO2 + NADH + H+ (R08549, EC 1.2.1.105). Catalysed by dihydrolipoyl dehydrogenase: lpdA.
- L-Glutamate <=> 2-Oxoglutarate. 2 L-Glutamate + NADP+ <=> L-Glutamine + 2-Oxoglutarate + NADPH + H+ (R00114, EC 1.4.1.13). Catalysed by glutamate synthase (NADPH) large chain: gltB (ACAN_1985); glutamate synthase (NADPH) small chain: ACAN_0021, gltD (ACAN_1984).
- L-Glutamate <=> L-Glutamyl 5-phosphate. ATP + L-Glutamate <=> ADP + L-Glutamyl 5-phosphate (R00239, EC 2.7.2.11). Catalysed by glutamate 5-kinase: proB (ACAN_2090).
- L-Glutamate <=> N-Acetyl-L-glutamate. Acetyl-CoA + L-Glutamate <=> CoA + N-Acetyl-L-glutamate (R00259, EC 2.3.1.1). Catalysed by amino-acid N-acetyltransferase: ACAN_1671; glutamate N-acetyltransferase / amino-acid N-acetyltransferase: argJ (ACAN_1958).
- N-Acetyl-L-glutamate <=> N-Acetyl-L-glutamate 5-phosphate. ATP + N-Acetyl-L-glutamate <=> ADP + N-Acetyl-L-glutamate 5-phosphate (R02649, EC 2.7.2.8). Catalysed by acetylglutamate kinase: argB (ACAN_0423).
- L-Glutamate + L-Aspartate 4-semialdehyde <=> 2-Oxoglutarate + L-2,4-Diaminobutanoate (R06977, EC 2.6.1.76). Catalysed by diaminobutyrate-2-oxoglutarate transaminase: ectB (ACAN_1605), gabT (ACAN_1693).
- Uroporphyrinogen I <=> Coproporphyrinogen I. Uroporphyrinogen I <=> Coproporphyrinogen I + 4 CO2 (R04972, EC 4.1.1.37). Catalysed by uroporphyrinogen decarboxylase: hemE.
- Heme <=> Biliverdin-IX-delta. Heme + 3 Reduced acceptor + 3 Oxygen <=> Biliverdin-IX-delta + CO + Fe2+ + 3 Acceptor + 3 H2O (R11816, EC 1.14.99.58). Catalysed by heme oxygenase (biliverdin-IX-beta and delta-forming): ACAN_1702.
- 3-Phospho-D-glycerate <=> 3-Phospho-D-glyceroyl phosphate. ATP + 3-Phospho-D-glycerate <=> ADP + 3-Phospho-D-glyceroyl phosphate (R01512, EC 2.7.2.3). Catalysed by phosphoglycerate kinase: pgk (ACAN_0339).
- 3-Phospho-D-glycerate <=> 3-Phosphonooxypyruvate. 3-Phospho-D-glycerate + NAD+ <=> 3-Phosphonooxypyruvate + NADH + H+ (R01513, EC 1.1.1.95). Catalysed by D-3-phosphoglycerate dehydrogenase / 2-oxoglutarate reductase: serA (ACAN_0401).
- L-Serine <=> Pyruvate. L-Serine <=> Pyruvate + Ammonia (R00220, EC 4.3.1.19). Catalysed by threonine dehydratase: ilvA (ACAN_0430).
- L-Serine <=> O-Phospho-L-serine. O-Phospho-L-serine + H2O <=> L-Serine + Orthophosphate (R00582, EC 3.1.3.3). Catalysed by phosphoserine phosphatase: serB (ACAN_2524).
- L-Cystathionine <=> L-Homocysteine. L-Cystathionine + H2O <=> L-Homocysteine + Ammonia + Pyruvate (R01286, EC 4.4.1.13). Catalysed by cysteine-S-conjugate beta-lyase: metC (ACAN_0789); cysteine-S-conjugate beta-lyase: ACAN_2370.
- L-Homocysteine <=> L-Methionine. 5-Methyltetrahydrofolate + L-Homocysteine <=> Tetrahydrofolate + L-Methionine (R00946, EC 2.1.1.13). Catalysed by 5-methyltetrahydrofolate--homocysteine methyltransferase: metH (ACAN_0183).
- 2-(2'-Methylthio)ethylmalic acid <=> 3-(2'-Methylthio)ethylmalic acid (R08620, EC 4.2.1.170). Catalysed by 3-isopropylmalate/(R)-2-methylmalate dehydratase large subunit: leuC.
- 2-Oxo-5-methylthiopentanoic acid <=> Homomethionine. 2-Oxo-5-methylthiopentanoic acid + L-Amino acid <=> Homomethionine + 2-Oxo acid (R08622, EC 2.6.1.-). Catalysed by branched-chain amino acid aminotransferase: ilvE.
- L-Homocysteine <=> L-Methionine. 5-Methyltetrahydropteroyltri-L-glutamate + L-Homocysteine <=> Tetrahydropteroyltri-L-glutamate + L-Methionine (R04405, EC 2.1.1.14). Catalysed by 5-methyltetrahydropteroyltriglutamate--homocysteine methyltransferase: metE (ACAN_1772).
- D-Glycerate <=> 2-Phospho-D-glycerate. D-Glycerate + ATP <=> 2-Phospho-D-glycerate + ADP (R08572, EC 2.7.1.165). Catalysed by glycerate 2-kinase: glxK (ACAN_2390).
- 2-Phospho-D-glycerate <=> Phosphoenolpyruvate. 2-Phospho-D-glycerate <=> Phosphoenolpyruvate + H2O (R00658, EC 4.2.1.11). Catalysed by enolase 1/2/3: eno (ACAN_2674).
- 2-Phospho-D-glycerate <=> 3-Phospho-D-glycerate (R01518, EC 5.4.2.12). Catalysed by 2,3-bisphosphoglycerate-independent phosphoglycerate mutase: pgm (ACAN_2341).
- Ammonia <=> L-Glutamine. L-Glutamine + H2O <=> L-Glutamate + Ammonia (R00256, EC 3.5.1.2, 6.3.5.5). Catalysed by glutaminase: glsA (ACAN_2786); carbamoyl-phosphate synthase large subunit: carB; carbamoyl-phosphate synthase small subunit: carA; phosphoribosylformylglycinamidine synthase subunit PurQ / glutaminase: purQ (ACAN_0329).
- L-Proline <=> (S)-1-Pyrroline-5-carboxylate. L-Proline + NAD+ <=> (S)-1-Pyrroline-5-carboxylate + NADH + H+ (R01248, EC 1.5.1.2). Catalysed by pyrroline-5-carboxylate reductase: proC (ACAN_0744).
- L-Proline <=> (S)-1-Pyrroline-5-carboxylate. L-Proline + NADP+ <=> (S)-1-Pyrroline-5-carboxylate + NADPH + H+ (R01251, EC 1.5.1.2). Catalysed by pyrroline-5-carboxylate reductase: proC.
- L-Proline <=> (S)-1-Pyrroline-5-carboxylate. L-Proline + Quinone <=> (S)-1-Pyrroline-5-carboxylate + Hydroquinone (R01253, EC 1.5.5.2). Catalysed by RHH-type transcriptional regulator, proline utilization regulon repressor / proline dehydrogenase / delta 1-pyrroline-5-carboxylate dehydrogenase: putA (ACAN_1497).
- CDP-diacylglycerol <=> Phosphatidylserine. CDP-diacylglycerol + L-Serine <=> CMP + Phosphatidylserine (R01800, EC 2.7.8.8). Catalysed by CDP-diacylglycerol---serine O-phosphatidyltransferase: pssA (ACAN_1484).
- Phosphatidylserine <=> Phosphatidylethanolamine. Phosphatidylserine <=> Phosphatidylethanolamine + CO2 (R02055, EC 4.1.1.65). Catalysed by phosphatidylserine decarboxylase: ACAN_0613, psd (ACAN_2624).
- Phosphatidate <=> CDP-diacylglycerol. CTP + Phosphatidate <=> Diphosphate + CDP-diacylglycerol (R01799, EC 2.7.7.41). Catalysed by phosphatidate cytidylyltransferase: cdsA (ACAN_0266).
- Phosphatidate <=> 1-Acyl-sn-glycerol 3-phosphate. Phosphatidate + CoA <=> 1-Acyl-sn-glycerol 3-phosphate + Acyl-CoA (R02241, EC 2.3.1.51). Catalysed by 1-acyl-sn-glycerol-3-phosphate acyltransferase: plsC (ACAN_0331), ACAN_1736.
- 1,2-Diacyl-sn-glycerol <=> Phosphatidate. ATP + 1,2-Diacyl-sn-glycerol <=> ADP + Phosphatidate (R02240, EC 2.7.1.107). Catalysed by diacylglycerol kinase (ATP): dgkA (ACAN_1978).
- Phosphatidylcholine <=> (9Z,12Z,15Z)-Octadecatrienoic acid. Phosphatidylcholine + H2O <=> 1-Acyl-sn-glycero-3-phosphocholine + (9Z,12Z,15Z)-Octadecatrienoic acid (R07859, EC 3.1.1.4). Catalysed by phospholipase A1/A2: pldA (ACAN_1856).
- Phosphatidylcholine <=> (9Z,12Z,15Z)-Octadecatrienoic acid. Phosphatidylcholine + H2O <=> 2-Acyl-sn-glycero-3-phosphocholine + (9Z,12Z,15Z)-Octadecatrienoic acid (R07860, EC 3.1.1.32). Catalysed by phospholipase A1/A2: pldA.
- ADP <=> ATP. ATP + NDP <=> ADP + Nucleoside triphosphate (R00331, EC 2.7.4.6). Catalysed by nucleoside-diphosphate kinase: ndk (ACAN_2434).
- L-Glutamate 5-semialdehyde <=> L-Glutamyl 5-phosphate. L-Glutamate 5-semialdehyde + Orthophosphate + NADP+ <=> L-Glutamyl 5-phosphate + NADPH + H+ (R03313, EC 1.2.1.41). Catalysed by glutamate-5-semialdehyde dehydrogenase: proA (ACAN_0039).
- N-Acetyl-L-glutamate 5-semialdehyde <=> N-Acetyl-L-glutamate 5-phosphate. N-Acetyl-L-glutamate 5-semialdehyde + Orthophosphate + NADP+ <=> N-Acetyl-L-glutamate 5-phosphate + NADPH + H+ (R03443, EC 1.2.1.38). Catalysed by N-acetyl-gamma-glutamyl-phosphate reductase: argC (ACAN_0818).
- S-Adenosylmethioninamine + Putrescine <=> Spermidine. S-Adenosylmethioninamine + Putrescine <=> 5'-Methylthioadenosine + Spermidine (R01920, EC 2.5.1.16). Catalysed by spermidine synthase: speE (ACAN_0160).
- sn-Glycerol 3-phosphate <=> Glycerone phosphate. sn-Glycerol 3-phosphate + NAD+ <=> Glycerone phosphate + NADH + H+ (R00842, EC 1.1.1.94). Catalysed by glycerol-3-phosphate dehydrogenase (NAD(P)+): gpsA (ACAN_0082).
- sn-Glycerol 3-phosphate <=> Glycerone phosphate. sn-Glycerol 3-phosphate + NADP+ <=> Glycerone phosphate + NADPH + H+ (R00844, EC 1.1.1.94). Catalysed by glycerol-3-phosphate dehydrogenase (NAD(P)+): gpsA.
- sn-Glycerol 3-phosphate <=> 1-Acyl-sn-glycerol 3-phosphate. Acyl phosphate + sn-Glycerol 3-phosphate <=> 1-Acyl-sn-glycerol 3-phosphate + Orthophosphate (R12241, EC 2.3.1.275). Catalysed by acyl phosphate:glycerol-3-phosphate acyltransferase: plsY (ACAN_0384).
- D-Ribulose 5-phosphate <=> D-Xylulose 5-phosphate (R01529, EC 5.1.3.1). Catalysed by ribulose-phosphate 3-epimerase: rpe (ACAN_1849).
- 2-Polyprenyl-6-methoxy-1,4-benzoquinone <=> 2-Polyprenyl-3-methyl-6-methoxy-1,4-benzoquinone. 2-Polyprenyl-6-methoxy-1,4-benzoquinone + S-Adenosyl-L-methionine <=> 2-Polyprenyl-3-methyl-6-methoxy-1,4-benzoquinone + S-Adenosyl-L-homocysteine (R08774). Catalysed by demethylmenaquinone methyltransferase / 2-methoxy-6-polyprenyl-1,4-benzoquinol methylase: ubiE.
- D-Fructose 1,6-bisphosphate <=> Glycerone phosphate + D-Glyceraldehyde 3-phosphate (R01068, EC 4.1.2.13). Catalysed by fructose-bisphosphate aldolase, class II: fbaA (ACAN_0522).
- D-Glyceraldehyde 3-phosphate <=> Glycerone phosphate (R01015, EC 5.3.1.1). Catalysed by triosephosphate isomerase (TIM): tpiA (ACAN_0340).
- D-Glyceraldehyde 3-phosphate <=> 3-Phospho-D-glyceroyl phosphate. D-Glyceraldehyde 3-phosphate + Orthophosphate + NAD+ <=> 3-Phospho-D-glyceroyl phosphate + NADH + H+ (R01061, EC 1.2.1.12). Catalysed by glyceraldehyde 3-phosphate dehydrogenase (phosphorylating): gapA (ACAN_0338).
- D-Glyceraldehyde 3-phosphate + D-Fructose 6-phosphate <=> D-Erythrose 4-phosphate + D-Xylulose 5-phosphate. D-Fructose 6-phosphate + D-Glyceraldehyde 3-phosphate <=> D-Erythrose 4-phosphate + D-Xylulose 5-phosphate (R01067, EC 2.2.1.1). Catalysed by transketolase: tkt (ACAN_2579).
- D-Glyceraldehyde 3-phosphate + Sedoheptulose 7-phosphate <=> D-Xylulose 5-phosphate + D-Ribose 5-phosphate. Sedoheptulose 7-phosphate + D-Glyceraldehyde 3-phosphate <=> D-Ribose 5-phosphate + D-Xylulose 5-phosphate (R01641, EC 2.2.1.1). Catalysed by transketolase: tkt.
- D-Ribose 5-phosphate <=> 5-Phospho-alpha-D-ribose 1-diphosphate. ATP + D-Ribose 5-phosphate <=> AMP + 5-Phospho-alpha-D-ribose 1-diphosphate (R01049, EC 2.7.6.1). Catalysed by ribose-phosphate pyrophosphokinase: prs (ACAN_0636).
- D-Ribose 5-phosphate <=> D-Ribulose 5-phosphate (R01056, EC 5.3.1.6). Catalysed by ribose 5-phosphate isomerase B: rpiB (ACAN_0832).
- D-Glyceraldehyde 3-phosphate + Sedoheptulose 7-phosphate <=> D-Erythrose 4-phosphate + D-Fructose 6-phosphate. Sedoheptulose 7-phosphate + D-Glyceraldehyde 3-phosphate <=> D-Erythrose 4-phosphate + D-Fructose 6-phosphate (R08575, EC 2.2.1.2). Catalysed by transaldolase: tal (ACAN_2523).
- D-Fructose 6-phosphate <=> D-Fructose 1,6-bisphosphate. D-Fructose 1,6-bisphosphate + H2O <=> D-Fructose 6-phosphate + Orthophosphate (R00762, EC 3.1.3.11). Catalysed by fructose-1,6-bisphosphatase I: fbp (ACAN_1423).
- L-2-Aminoadipate <=> 2-Oxoadipate. L-2-Aminoadipate + 2-Oxoglutarate <=> 2-Oxoadipate + L-Glutamate (R01939, EC 2.6.1.39). Catalysed by 2-aminoadipate transaminase: ACAN_1888.
- 2-Oxoadipate <=> Glutaryl-CoA. 2-Oxoadipate + CoA + NAD+ <=> Glutaryl-CoA + CO2 + NADH + H+ (R01933, EC 1.2.1.-). Catalysed by dihydrolipoyl dehydrogenase: lpdA.
- Indole <=> L-Tryptophan. L-Serine + Indole <=> L-Tryptophan + H2O (R00674, EC 4.2.1.20). Catalysed by tryptophan synthase alpha chain: trpA; tryptophan synthase beta chain: trpB1, trpB2.
- L-Arginine <=> Agmatine. L-Arginine <=> Agmatine + CO2 (R00566, EC 4.1.1.19). Catalysed by arginine decarboxylase: speA (ACAN_1689).
- Agmatine <=> Putrescine. Agmatine + H2O <=> Putrescine + Urea (R01157, EC 3.5.3.11). Catalysed by agmatinase: speB (ACAN_1041).
- Agmatine <=> N1-[(S)-3-amino-3-carboxypropyl]agmatine. N1-[(S)-3-amino-3-carboxypropyl]agmatine + NADP+ + H2O <=> Agmatine + L-Aspartate 4-semialdehyde + NADPH + H+ (R13291, EC 1.5.1.55). Catalysed by carboxyaminopropylagmatine dehydrogenase: ACAN_2179.
- N1-[(S)-3-amino-3-carboxypropyl]agmatine <=> N1-(3-Aminopropyl)agmatine. N1-[(S)-3-amino-3-carboxypropyl]agmatine <=> N1-(3-Aminopropyl)agmatine + CO2 (R13284, EC 4.1.1.127). Catalysed by carboxyaminopropylagmatine decarboxylase: nspC (ACAN_2177).
- Prephenate <=> 3-(4-Hydroxyphenyl)pyruvate. Prephenate + NAD+ <=> 3-(4-Hydroxyphenyl)pyruvate + CO2 + NADH + H+ (R01728, EC 1.3.1.12). Catalysed by prephenate dehydrogenase: tyrA (ACAN_1432).
- Isocitrate <=> Oxalosuccinate. Isocitrate + NADP+ <=> Oxalosuccinate + NADPH + H+ (R01899, EC 1.1.1.42). Catalysed by isocitrate dehydrogenase: icd (ACAN_1645).
- Oxalosuccinate <=> 2-Oxoglutarate. Oxalosuccinate <=> 2-Oxoglutarate + CO2 (R00268, EC 1.1.1.42). Catalysed by isocitrate dehydrogenase: icd.
- (S)-Malate <=> Oxaloacetate. (S)-Malate + Quinone <=> Oxaloacetate + Hydroquinone (R00361, EC 1.1.5.4). Catalysed by malate dehydrogenase (quinone): mqo (ACAN_0671).
- (S)-Malate <=> Fumarate. (S)-Malate <=> Fumarate + H2O (R01082, EC 4.2.1.2). Catalysed by fumarate hydratase, class I: fumA1 (ACAN_1327), fumA2 (ACAN_2617); fumarate hydratase, class II: fumC (ACAN_1325).
- D-Glucose 1-phosphate <=> alpha-D-Glucose 6-phosphate (R00959, EC 5.4.2.2). Catalysed by phosphomannomutase / phosphoglucomutase: ACAN_0026.
- alpha-D-Glucose 6-phosphate <=> beta-D-Glucose 6-phosphate (R02739, EC 5.3.1.9). Catalysed by glucose-6-phosphate isomerase: pgi (ACAN_0858).
- alpha-D-Glucose 6-phosphate <=> beta-D-Fructose 6-phosphate (R02740, EC 5.3.1.9). Catalysed by glucose-6-phosphate isomerase: pgi.
- alpha-D-Glucose 6-phosphate <=> D-Fructose 6-phosphate (R13199, EC 5.3.1.9). Catalysed by glucose-6-phosphate isomerase: pgi.
- D-Glucose 1-phosphate <=> D-Glucose 6-phosphate (R08639, EC 5.4.2.2). Catalysed by phosphomannomutase / phosphoglucomutase: ACAN_0026.
- D-Glucose 6-phosphate <=> D-Fructose 6-phosphate (R00771, EC 5.3.1.9). Catalysed by glucose-6-phosphate isomerase: pgi.
- 1D-myo-Inositol 3-phosphate <=> myo-Inositol. 1D-myo-Inositol 3-phosphate + H2O <=> myo-Inositol + Orthophosphate (R01187, EC 3.1.3.25). Catalysed by myo-inositol-1(or 4)-monophosphatase: suhB (ACAN_0602), ACAN_1983.
- L-Homoserine <=> O-Succinyl-L-homoserine. Succinyl-CoA + L-Homoserine <=> CoA + O-Succinyl-L-homoserine (R01777, EC 2.3.1.46). Catalysed by homoserine O-acetyltransferase/O-succinyltransferase: metX (ACAN_1214).
- O-Succinyl-L-homoserine <=> Succinate + L-Cystathionine. O-Succinyl-L-homoserine + L-Cysteine <=> L-Cystathionine + Succinate (R03260, EC 2.5.1.48). Catalysed by cystathionine gamma-synthase: ACAN_0788.
- Succinate <=> Succinyl-CoA. ATP + Succinate + CoA <=> ADP + Orthophosphate + Succinyl-CoA (R00405, EC 6.2.1.5). Catalysed by succinyl-CoA synthetase alpha subunit: sucD (ACAN_2399); succinyl-CoA synthetase beta subunit: sucC (ACAN_2398).
- Succinate <=> Fumarate. Quinone + Succinate <=> Hydroquinone + Fumarate (R02164, EC 1.3.5.1). Catalysed by succinate dehydrogenase flavoprotein subunit: frdA1 (ACAN_2386), frdA2 (ACAN_2577); succinate dehydrogenase iron-sulfur subunit: frdB1 (ACAN_2387), frdB2 (ACAN_2576); succinate dehydrogenase subunit C: frdC1 (ACAN_2385), frdC2 (ACAN_2578).
- L-Threonine <=> 2-Oxobutanoate. L-Threonine <=> 2-Oxobutanoate + Ammonia (R00996, EC 4.3.1.19). Catalysed by threonine dehydratase: ilvA.
- Fe-coproporphyrin III <=> Coproporphyrin III. Fe-coproporphyrin III + 2 H+ <=> Coproporphyrin III + Fe2+ (R11329, EC 4.99.1.9). Catalysed by protoporphyrin/coproporphyrin ferrochelatase: hemH1, hemH2.
- Aminofructose 6-phosphate <=> Iminoerythrose 4-phosphate. Aminofructose 6-phosphate + D-Ribose 5-phosphate <=> Iminoerythrose 4-phosphate + Sedoheptulose 7-phosphate (R06590, EC 2.2.1.1). Catalysed by transketolase: tkt.
- AMP <=> ADP. ATP + AMP <=> 2 ADP (R00127, EC 2.7.4.3). Catalysed by adenylate kinase: adkII (ACAN_1009), adk (ACAN_1010).
- IMP <=> 1-(5'-Phosphoribosyl)-5-formamido-4-imidazolecarboxamide. IMP + H2O <=> 1-(5'-Phosphoribosyl)-5-formamido-4-imidazolecarboxamide (R01127, EC 3.5.4.10). Catalysed by phosphoribosylaminoimidazolecarboxamide formyltransferase / IMP cyclohydrolase: purH (ACAN_2142).
- IMP <=> Xanthosine 5'-phosphate. IMP + NAD+ + H2O <=> Xanthosine 5'-phosphate + NADH + H+ (R01130, EC 1.1.1.205). Catalysed by IMP dehydrogenase: guaB (ACAN_1198).
- Xanthosine 5'-phosphate <=> Xanthine. Xanthosine 5'-phosphate + Diphosphate <=> Xanthine + 5-Phospho-alpha-D-ribose 1-diphosphate (R02142, EC 2.4.2.22). Catalysed by xanthine phosphoribosyltransferase: ACAN_1885.
- Xanthosine 5'-phosphate <=> Xanthosine. Xanthosine 5'-phosphate + H2O <=> Xanthosine + Orthophosphate (R02719, EC 3.1.3.5). Catalysed by 5'/3'-nucleotidase: umpG (ACAN_2730).
- Xanthosine <=> Xanthine. Xanthosine + Orthophosphate <=> Xanthine + alpha-D-Ribose 1-phosphate (R02297, EC 2.4.2.1). Catalysed by purine/pyrimidine-nucleoside phosphorylase: ACAN_0906.
- L-Asparagine <=> L-Aspartate. L-Asparagine + H2O <=> L-Aspartate + Ammonia (R00485, EC 3.5.1.1). Catalysed by L-asparaginase: ACAN_0688, ansB (ACAN_2573).
- Sulfate <=> Adenylyl sulfate. ATP + Sulfate <=> Diphosphate + Adenylyl sulfate (R00529, EC 2.7.7.4). Catalysed by sulfate adenylyltransferase subunit 1: cysN (ACAN_2776); sulfate adenylyltransferase subunit 2: cysD (ACAN_2775).
- L-Asparagine <=> L-Aspartate. ATP + L-Aspartate + L-Glutamine + H2O <=> AMP + Diphosphate + L-Asparagine + L-Glutamate (R00578, EC 6.3.5.4). Catalysed by asparagine synthase (glutamine-hydrolysing): asnBII (ACAN_0062).
- 5-Phosphoribosylamine <=> 5-Phospho-alpha-D-ribose 1-diphosphate. 5-Phosphoribosylamine + Diphosphate + L-Glutamate <=> L-Glutamine + 5-Phospho-alpha-D-ribose 1-diphosphate + H2O (R01072, EC 2.4.2.14). Catalysed by amidophosphoribosyltransferase: purF (ACAN_0363).
- L-Leucine <=> 4-Methyl-2-oxopentanoate. L-Leucine + 2-Oxoglutarate <=> 4-Methyl-2-oxopentanoate + L-Glutamate (R01090, EC 2.6.1.42). Catalysed by branched-chain amino acid aminotransferase: ilvE.
- Apo-[acyl-carrier protein] <=> Acyl-carrier protein. CoA + Apo-[acyl-carrier protein] <=> Adenosine 3',5'-bisphosphate + Acyl-carrier protein (R01625, EC 2.7.8.7). Catalysed by holo-[acyl-carrier protein] synthase: acpS (ACAN_2527).
- N-Acetylornithine <=> N-Acetyl-L-glutamate 5-semialdehyde. N-Acetylornithine + 2-Oxoglutarate <=> N-Acetyl-L-glutamate 5-semialdehyde + L-Glutamate (R02283, EC 2.6.1.11). Catalysed by acetylornithine/N-succinyldiaminopimelate aminotransferase: argD (ACAN_2449).
- 5-Phosphoribosylamine <=> 5'-Phosphoribosylglycinamide. ATP + 5-Phosphoribosylamine + Glycine <=> ADP + Orthophosphate + 5'-Phosphoribosylglycinamide (R04144, EC 6.3.4.13). Catalysed by phosphoribosylamine---glycine ligase: purD (ACAN_1474).
- 5'-Phosphoribosylglycinamide <=> 5'-Phosphoribosyl-N-formylglycinamide. 10-Formyltetrahydrofolate + 5'-Phosphoribosylglycinamide <=> Tetrahydrofolate + 5'-Phosphoribosyl-N-formylglycinamide (R04325, EC 2.1.2.2). Catalysed by phosphoribosylglycinamide formyltransferase 1: purN (ACAN_2789).
- 5'-Phosphoribosyl-N-formylglycinamide <=> 2-(Formamido)-N1-(5'-phosphoribosyl)acetamidine. ATP + 5'-Phosphoribosyl-N-formylglycinamide + L-Glutamine + H2O <=> ADP + Orthophosphate + 2-(Formamido)-N1-(5'-phosphoribosyl)acetamidine + L-Glutamate (R04463, EC 6.3.5.3). Catalysed by phosphoribosylformylglycinamidine synthase subunit PurS: purS (ACAN_0328); phosphoribosylformylglycinamidine synthase subunit PurQ / glutaminase: purQ; phosphoribosylformylglycinamidine synthase subunit PurL: purL (ACAN_2143).
- 2-(Formamido)-N1-(5'-phosphoribosyl)acetamidine <=> Aminoimidazole ribotide. ATP + 2-(Formamido)-N1-(5'-phosphoribosyl)acetamidine <=> ADP + Orthophosphate + Aminoimidazole ribotide (R04208, EC 6.3.3.1). Catalysed by phosphoribosylformylglycinamidine cyclo-ligase: purM (ACAN_0161).
- Aminoimidazole ribotide <=> 5-Carboxyamino-1-(5-phospho-D-ribosyl)imidazole. ATP + Aminoimidazole ribotide + HCO3- <=> ADP + Orthophosphate + 5-Carboxyamino-1-(5-phospho-D-ribosyl)imidazole (R07404, EC 6.3.4.18). Catalysed by 5-(carboxyamino)imidazole ribonucleotide synthase: purK (ACAN_1799).
- 5-Carboxyamino-1-(5-phospho-D-ribosyl)imidazole <=> 1-(5-Phospho-D-ribosyl)-5-amino-4-imidazolecarboxylate (R07405, EC 5.4.99.18). Catalysed by 5-(carboxyamino)imidazole ribonucleotide mutase: purE (ACAN_1798), purE2 (ACAN_2289).
- 1-(5-Phospho-D-ribosyl)-5-amino-4-imidazolecarboxylate <=> 1-(5'-Phosphoribosyl)-5-amino-4-(N-succinocarboxamide)-imidazole. ATP + 1-(5-Phospho-D-ribosyl)-5-amino-4-imidazolecarboxylate + L-Aspartate <=> ADP + Orthophosphate + 1-(5'-Phosphoribosyl)-5-amino-4-(N-succinocarboxamide)-imidazole (R04591, EC 6.3.2.6). Catalysed by phosphoribosylaminoimidazole-succinocarboxamide synthase: purC (ACAN_0327).
- 1-(5'-Phosphoribosyl)-5-amino-4-(N-succinocarboxamide)-imidazole <=> 1-(5'-Phosphoribosyl)-5-amino-4-imidazolecarboxamide. 1-(5'-Phosphoribosyl)-5-amino-4-(N-succinocarboxamide)-imidazole <=> Fumarate + 1-(5'-Phosphoribosyl)-5-amino-4-imidazolecarboxamide (R04559, EC 4.3.2.2). Catalysed by adenylosuccinate lyase: purB (ACAN_0015).
- 1-(5'-Phosphoribosyl)-5-amino-4-imidazolecarboxamide <=> 1-(5'-Phosphoribosyl)-5-formamido-4-imidazolecarboxamide. 10-Formyltetrahydrofolate + 1-(5'-Phosphoribosyl)-5-amino-4-imidazolecarboxamide <=> Tetrahydrofolate + 1-(5'-Phosphoribosyl)-5-formamido-4-imidazolecarboxamide (R04560, EC 2.1.2.3). Catalysed by phosphoribosylaminoimidazolecarboxamide formyltransferase / IMP cyclohydrolase: purH.
- 5'-Phosphoribosylglycinamide <=> 5'-Phosphoribosyl-N-formylglycinamide. Formate + ATP + 5'-Phosphoribosylglycinamide <=> ADP + Orthophosphate + 5'-Phosphoribosyl-N-formylglycinamide (R06974, EC 6.3.1.21). Catalysed by phosphoribosylglycinamide formyltransferase 2: purT (ACAN_0157).
- 2-Octaprenyl-6-methoxy-1,4-benzoquinone <=> 2-Octaprenyl-3-methyl-6-methoxy-1,4-benzoquinone. 2-Octaprenyl-6-methoxy-1,4-benzoquinone + S-Adenosyl-L-methionine <=> 2-Octaprenyl-3-methyl-6-methoxy-1,4-benzoquinone + S-Adenosyl-L-homocysteine (R04990). Catalysed by demethylmenaquinone methyltransferase / 2-methoxy-6-polyprenyl-1,4-benzoquinol methylase: ubiE.
- UDP-glucose <=> D-Glucose 1-phosphate. UTP + D-Glucose 1-phosphate <=> Diphosphate + UDP-glucose (R00289, EC 2.7.7.9). Catalysed by UTP--glucose-1-phosphate uridylyltransferase: galU (ACAN_0857).
- Enzyme N6-(dihydrolipoyl)lysine + NAD+ <=> Enzyme N6-(lipoyl)lysine + NADH + H+ (R07618, EC 1.8.1.4). Catalysed by dihydrolipoyl dehydrogenase: lpdA.

[Other genes on the map]
- plsX (ACAN_2437): acyl phosphate synthase [K03621; EC 2.3.1.274]

[Modules complete in this genome]
- Valine/isoleucine biosynthesis, pyruvate => valine / 2-oxobutanoate => isoleucine (M00019)
- Cysteine biosynthesis, serine => cysteine (M00021)
- Shikimate pathway, phosphoenolpyruvate + erythrose-4P => chorismate (M00022)
- Tryptophan biosynthesis, chorismate => tryptophan (M00023)
- Histidine biosynthesis, PRPP => histidine (M00026)
- Pantothenate biosynthesis, valine/L-aspartate => pantothenate (M00119)
- Threonine biosynthesis, aspartate => homoserine => threonine (M00018)
- Heme biosynthesis, plants and bacteria, glutamate => heme (M00121)
- Leucine biosynthesis, 2-oxoisovalerate => 2-oxoisocaproate (M00432)
